filtered-Reactions.tbl (DriesClose/Validation-PaRMMoSaHN): ketogenesis
Organism: an organism or community that the file does not name
3 reactions and 3 genes.

reaction | equation | compartment | EC | gene rule | PMID
Acetyl-CoA:acetyl-CoA C-acetyltransferase | 2 Acetyl-CoA <=> CoA + Acetoacetyl-CoA | cytosol | 2.3.1.16, 2.3.1.9 | KDHFCO_04870 or KDHFCO_10185 | -
acetyl-CoA:acetoacetyl-CoA C-acetyltransferase (thioester-hydrolysing, carboxymethyl-forming) | H2O + Acetyl-CoA + Acetoacetyl-CoA => H+ + CoA + HMG-CoA | cytosol | 2.3.3.10, 4.1.3.5 | KDHFCO_04865 | -
butanoyl-CoA:acetyl-CoA C-butanoyltransferase | Acetyl-CoA + Butyryl-CoA <=> CoA + 3-Oxohexanoyl-CoA | cytosol | 2.3.1.9, 2.3.1.16 | KDHFCO_04870 or KDHFCO_10185 | -

Genes: KDHFCO_04870, KDHFCO_10185, KDHFCO_04865